Cardiolipin Biosynthesis CL(i-16:0/17:0/25:0/a-25:0) (SMP0237907, PW239654)

Organism: Homo sapiens
Category: Metabolite Pathway / Metabolic

Summary
Cardiolipin (CL) is an important component of the inner mitochondrial membrane where it constitutes about 20% of the total lipid composition. It is essential for the optimal function of numerous enzymes that are involved in mitochondrial energy metabolism (Wikipedia). Cardiolipin biosynthesis occurs mainly in the mitochondria, but there also exists an alternative synthesis route for CDP-diacylglycerol that takes place in the endoplasmic reticulum. This second route may supplement this pathway. All membrane-localized enzymes are coloured dark green in the image. First, dihydroxyacetone phosphate (or glycerone phosphate) from glycolysis is used by the cytosolic enzyme glycerol-3-phosphate dehydrogenase [NAD(+)] to synthesize sn-glycerol 3-phosphate. Second, the mitochondrial outer membrane enzyme glycerol-3-phosphate acyltransferase esterifies an acyl-group to the sn-1 position of sn-glycerol 3-phosphate to form 1-acyl-sn-glycerol 3-phosphate (lysophosphatidic acid or LPA). Third, the enzyme 1-acyl-sn-glycerol-3-phosphate acyltransferase converts LPA into phosphatidic acid (PA or 1,2-diacyl-sn-glycerol 3-phosphate) by esterifying an acyl-group to the sn-2 position of the glycerol backbone. PA is then transferred to the inner mitochondrial membrane to continue cardiolipin synthesis. Fourth, magnesium-dependent phosphatidate cytidylyltransferase catalyzes the conversion of PA into CDP-diacylglycerol. Fifth, CDP-diacylglycerol--glycerol-3-phosphate 3-phosphatidyltransferase synthesizes phosphatidylglycerophosphate (PGP). Sixth, phosphatidylglycerophosphatase and protein-tyrosine phosphatase dephosphorylates PGP to form phosphatidylglycerol (PG). Last, cardiolipin synthase catalyzes the synthesis of cardiolipin by transferring a phosphatidyl group from a second CDP-diacylglycerol to PG. It requires a divalent metal cation cofactor.

Reactions among these elements
1. Dihydroxyacetone phosphate + NADH => Glycerol 3-phosphate + NAD; enzyme: Glycerol-3-phosphate dehydrogenase [NAD(+)], cytoplasmic (GPD1)

Proteins
Glycerol-3-phosphate dehydrogenase [NAD(+)], cytoplasmic (GPD1, P21695); 1-Acyl-sn-glycerol-3-phosphate acyltransferase epsilon (AGPAT5, Q9NUQ2); Phosphatidate cytidylyltransferase 2 (CDS2, O95674); CDP-diacylglycerol--glycerol-3-phosphate 3-phosphatidyltransferase, mitochondrial (PGS1, Q32NB8); Phosphatidylglycerophosphatase and protein-tyrosine phosphatase 1 (PTPMT1, Q8WUK0); Cardiolipin synthase (CRLS1, Q9UJA2); Glycerol-3-phosphate acyltransferase

Genes in the diagram
GPAM

Metabolites
Coenzyme A; Cytidine monophosphate; Cytidine triphosphate; Dihydroxyacetone phosphate; Glycerol 3-phosphate; Heptadecanoyl-CoA; Hydrogen Ion; Isohexadecanoyl-CoA; NAD; NADH; PG(16:0/16:0); Phosphate; Pyrophosphate; Water

References
PMID 16678169, PMID 21173190, PMID 22409430, PMID 16460752, PMID 24549054, PMID 7772607, PMID 14702039, PMID 17974005